Ubiquinone and other terpenoid-quinone biosynthesis - Salmonella enterica subsp. enterica serovar Typhimurium 798
KEGG pathway sef00130
Organism: Salmonella enterica subsp. enterica serovar Typhimurium 798 (Prokaryotes > Bacteria > Enterobacteria > Salmonella)
Projected from a reference pathway through KEGG orthologs, so not all of it need apply to this organism.
Class: Metabolism > Metabolism of cofactors and vitamins

Ubiquinone (UQ), also called coenzyme Q, and plastoquinone (PQ) are electron carriers in oxidative phosphorylation and photosynthesis, respectively. The quinoid nucleus of ubiquinone is derived from the shikimate pathway; 4-hydroxybenzoate is directly formed from chorismate in bacteria, while it can be formed from either chorismate or tyrosine in yeast. The following biosynthesis of terpenoid moiety involves reactions of prenylation, decarboxylation, and three hydroxylations alternating with three methylations. The order of these reactions are somewhat different between bacteria and yeast. Phylloquinone (vitamin K1), menaquinone (vitamin K2), and tocopherol (vitamin E) are fat-soluble vitamins. Phylloquinone is a compound present in all photosynthetic plants serving as a cofactor for photosystem I-mediated electron transport. Menaquinone is an obligatory component of the electron-transfer pathway in bacteria.

## Menaquinone biosynthesis, chorismate (+ polyprenyl-PP) => menaquinol (module M00116, complete in this genome)
(1) Chorismate <=> Isochorismate (R01717, EC 5.4.4.2). Catalysed by isochorismate synthase: entC (UMN798_0644); menaquinone-specific isochorismate synthase: menF (UMN798_2492).
(2) Isochorismate => 2-Succinyl-5-enolpyruvyl-6-hydroxy-3-cyclohexene-1-carboxylate. Isochorismate + 2-Oxoglutarate <=> 2-Succinyl-5-enolpyruvyl-6-hydroxy-3-cyclohexene-1-carboxylate + CO2 (R08165, EC 2.2.1.9). Catalysed by 2-succinyl-5-enolpyruvyl-6-hydroxy-3-cyclohexene-1-carboxylate synthase: menD (UMN798_2491).
(3) 2-Succinyl-5-enolpyruvyl-6-hydroxy-3-cyclohexene-1-carboxylate => (1R,6R)-6-Hydroxy-2-succinylcyclohexa-2,4-diene-1-carboxylate. 2-Succinyl-5-enolpyruvyl-6-hydroxy-3-cyclohexene-1-carboxylate <=> (1R,6R)-6-Hydroxy-2-succinylcyclohexa-2,4-diene-1-carboxylate + Pyruvate (R08166, EC 4.2.99.20). Catalysed by 2-succinyl-6-hydroxy-2,4-cyclohexadiene-1-carboxylate synthase: UMN798_2490.
(4) (1R,6R)-6-Hydroxy-2-succinylcyclohexa-2,4-diene-1-carboxylate => 2-Succinylbenzoate. 2-Succinylbenzoate + H2O <=> (1R,6R)-6-Hydroxy-2-succinylcyclohexa-2,4-diene-1-carboxylate (R04031, EC 4.2.1.113). Catalysed by o-succinylbenzoate synthase: menC (UMN798_2488).
(5) 2-Succinylbenzoate => 2-Succinylbenzoyl-CoA. ATP + 2-Succinylbenzoate + CoA <=> AMP + Diphosphate + 2-Succinylbenzoyl-CoA (R04030, EC 6.2.1.26). Catalysed by o-succinylbenzoate---CoA ligase: menE (UMN798_2487).
(6) 2-Succinylbenzoyl-CoA <=> 1,4-Dihydroxy-2-naphthoyl-CoA. 2-Succinylbenzoyl-CoA <=> 1,4-Dihydroxy-2-naphthoyl-CoA + H2O (R07263, EC 4.1.3.36). Catalysed by naphthoate synthase: menB (UMN798_2489).
(7) 1,4-Dihydroxy-2-naphthoyl-CoA => 1,4-Dihydroxy-2-naphthoate. 1,4-Dihydroxy-2-naphthoyl-CoA + H2O <=> 1,4-Dihydroxy-2-naphthoate + CoA (R07262, EC 3.1.2.28). Catalysed by 1,4-dihydroxy-2-naphthoyl-CoA hydrolase: UMN798_1424.
(8) 1,4-Dihydroxy-2-naphthoate + all-trans-Polyprenyl diphosphate => Demethylmenaquinol. all-trans-Polyprenyl diphosphate + 1,4-Dihydroxy-2-naphthoate <=> Demethylmenaquinol + Diphosphate + CO2 (R10757, EC 2.5.1.74). Catalysed by 1,4-dihydroxy-2-naphthoate polyprenyltransferase: menA (UMN798_4434).
(9) Demethylmenaquinol => Menaquinol. Demethylmenaquinol + S-Adenosyl-L-methionine <=> Menaquinol + S-Adenosyl-L-homocysteine (R09736, EC 2.1.1.163). Catalysed by demethylmenaquinone methyltransferase / 2-methoxy-6-polyprenyl-1,4-benzoquinol methylase: ubiE (UMN798_4309).

## Ubiquinone biosynthesis, prokaryotes, chorismate (+ polyprenyl-PP) => ubiquinol (module M00117, complete in this genome)
(1) Chorismate <=> 4-Hydroxybenzoate. 4-Hydroxybenzoate + Pyruvate <=> Chorismate (R01302, EC 4.1.3.40). Catalysed by chorismate lyase: ubiC (UMN798_4592).
(2) 4-Hydroxybenzoate + all-trans-Polyprenyl diphosphate => 4-Hydroxy-3-polyprenylbenzoate. all-trans-Polyprenyl diphosphate + 4-Hydroxybenzoate <=> 4-Hydroxy-3-polyprenylbenzoate + Diphosphate (R05000, EC 2.5.1.39). Catalysed by 4-hydroxybenzoate polyprenyltransferase: ubiA (UMN798_4593).
(3) 4-Hydroxy-3-polyprenylbenzoate => 2-Polyprenylphenol. 2-Polyprenylphenol + CO2 <=> 4-Hydroxy-3-polyprenylbenzoate (R04985, EC 4.1.1.98). Catalysed by 4-hydroxy-3-polyprenylbenzoate decarboxylase: UMN798_4317; flavin prenyltransferase: ubiX (UMN798_2543), UMN798_3169.
(4) 2-Polyprenylphenol => 2-Polyprenyl-6-hydroxyphenol. 2-Polyprenylphenol + NADPH + H+ + Oxygen <=> 2-Polyprenyl-6-hydroxyphenol + NADP+ + H2O (R08768, EC 1.14.13.240). Catalysed by 2-polyprenylphenol 6-hydroxylase: visC (UMN798_3322).
(5) 2-Polyprenyl-6-hydroxyphenol => 2-Polyprenyl-6-methoxyphenol. 2-Polyprenyl-6-hydroxyphenol + S-Adenosyl-L-methionine <=> 2-Polyprenyl-6-methoxyphenol + S-Adenosyl-L-homocysteine (R08769, EC 2.1.1.222). Catalysed by 2-polyprenyl-6-hydroxyphenyl methylase / 3-demethylubiquinone-9 3-methyltransferase: ubiG (UMN798_2457).
(6) 2-Polyprenyl-6-methoxyphenol => 2-Methoxy-6-all-trans-polyprenyl-1,4-benzoquinol. 2-Polyprenyl-6-methoxyphenol + Oxygen <=> 2-Methoxy-6-all-trans-polyprenyl-1,4-benzoquinol + H2O (R12658, EC 1.14.13.-). Catalysed by 2-octaprenyl-6-methoxyphenol hydroxylase: visB (UMN798_3323).
(7) 2-Methoxy-6-all-trans-polyprenyl-1,4-benzoquinol => 5-Methoxy-2-methyl-3-(all-trans-polyprenyl)benzene-1,4-diol. S-Adenosyl-L-methionine + 2-Methoxy-6-all-trans-polyprenyl-1,4-benzoquinol <=> S-Adenosyl-L-homocysteine + 5-Methoxy-2-methyl-3-(all-trans-polyprenyl)benzene-1,4-diol (R09737, EC 2.1.1.201). Catalysed by demethylmenaquinone methyltransferase / 2-methoxy-6-polyprenyl-1,4-benzoquinol methylase: ubiE.
(8) 5-Methoxy-2-methyl-3-(all-trans-polyprenyl)benzene-1,4-diol => 3-Demethylubiquinol. 5-Methoxy-2-methyl-3-(all-trans-polyprenyl)benzene-1,4-diol + Reduced acceptor + Oxygen <=> 3-Demethylubiquinol + Acceptor + H2O (R12067, EC 1.14.99.60). Catalysed by 3-demethoxyubiquinol 3-hydroxylase: yleB (UMN798_0725).
(9) 3-Demethylubiquinol => Ubiquinol. S-Adenosyl-L-methionine + 3-Demethylubiquinol <=> S-Adenosyl-L-homocysteine + Ubiquinol (R12657, EC 2.1.1.64). Catalysed by 2-polyprenyl-6-hydroxyphenyl methylase / 3-demethylubiquinone-9 3-methyltransferase: ubiG.

## Ubiquinone biosynthesis, O2-independent, prokaryotes, chorismate (+ polyprenyl-PP) => ubiquinol (module M00989, complete in this genome)
(1) Chorismate <=> 4-Hydroxybenzoate. Reaction R01302 (ubiC), as in step 1 of module M00117.
(2) 4-Hydroxybenzoate + all-trans-Polyprenyl diphosphate => 4-Hydroxy-3-polyprenylbenzoate. Reaction R05000 (ubiA), as in step 2 of module M00117.
(3) 4-Hydroxy-3-polyprenylbenzoate => 2-Polyprenylphenol. Reaction R04985 (UMN798_4317, ubiX, UMN798_3169), as in step 3 of module M00117.
(4) 2-Polyprenylphenol => 2-Polyprenyl-6-hydroxyphenol. 2-Polyprenylphenol + Prephenate + Acceptor <=> 2-Polyprenyl-6-hydroxyphenol + Phenylpyruvate + CO2 + Reduced acceptor (R13439, EC 1.97.1.15). Catalysed by 2-(all-trans-polyprenyl)phenol 6-hydroxylase (prephenate) UbiU: UMN798_3563; 2-(all-trans-polyprenyl)phenol 6-hydroxylase (prephenate) UbiV: UMN798_3564.
(5) 2-Polyprenyl-6-hydroxyphenol => 2-Polyprenyl-6-methoxyphenol. Reaction R08769 (ubiG), as in step 5 of module M00117.
(6) 2-Polyprenyl-6-methoxyphenol => 2-Methoxy-6-all-trans-polyprenyl-1,4-benzoquinol. 2-Polyprenyl-6-methoxyphenol + Prephenate + Acceptor <=> 2-Methoxy-6-all-trans-polyprenyl-1,4-benzoquinol + Phenylpyruvate + CO2 + Reduced acceptor (R13440, EC 1.97.1.15). Catalysed by 2-(all-trans-polyprenyl)phenol 6-hydroxylase (prephenate) UbiU: UMN798_3563; 2-(all-trans-polyprenyl)phenol 6-hydroxylase (prephenate) UbiV: UMN798_3564.
(7) 2-Methoxy-6-all-trans-polyprenyl-1,4-benzoquinol => 5-Methoxy-2-methyl-3-(all-trans-polyprenyl)benzene-1,4-diol. Reaction R09737 (ubiE), as in step 7 of module M00117.
(8) 5-Methoxy-2-methyl-3-(all-trans-polyprenyl)benzene-1,4-diol => 3-Demethylubiquinol. 5-Methoxy-2-methyl-3-(all-trans-polyprenyl)benzene-1,4-diol + Prephenate + Acceptor <=> 3-Demethylubiquinol + Phenylpyruvate + CO2 + Reduced acceptor (R13441, EC 1.97.1.15). Catalysed by 2-(all-trans-polyprenyl)phenol 6-hydroxylase (prephenate) UbiU: UMN798_3563; 2-(all-trans-polyprenyl)phenol 6-hydroxylase (prephenate) UbiV: UMN798_3564.
(9) 3-Demethylubiquinol => Ubiquinol. Reaction R12657 (ubiG), as in step 9 of module M00117.

## Further reactions
Phylloquinone => Phylloquinol. Phylloquinone + NADH + H+ <=> Phylloquinol + NAD+ (R03816, EC 1.6.5.2). Catalysed by NAD(P)H dehydrogenase (quinone): wrbA (UMN798_1161); NAD(P)H dehydrogenase (quinone): UMN798_4765.
Links 2-Polyprenyl-3-methyl-6-methoxy-1,4-benzoquinone and 2-Polyprenyl-3-methyl-5-hydroxy-6-methoxy-1,4-benzoquinone. 2-Polyprenyl-3-methyl-6-methoxy-1,4-benzoquinone + Reduced acceptor + Oxygen <=> 2-Polyprenyl-3-methyl-5-hydroxy-6-methoxy-1,4-benzoquinone + Acceptor + H2O (R08775, EC 1.14.13.-). Catalysed by 3-demethoxyubiquinol 3-hydroxylase: yleB.
Menaquinone => Menaquinol. Menaquinone + H+ + NADH <=> Menaquinol + NAD+ (R02964, EC 1.6.5.2). Catalysed by NAD(P)H dehydrogenase (quinone): wrbA; NAD(P)H dehydrogenase (quinone): UMN798_4765.
2-Polyprenyl-6-methoxyphenol + Oxygen <=> 2-Polyprenyl-6-methoxy-1,4-benzoquinone + H2O (R08773, EC 1.14.13.-). Catalysed by 2-octaprenyl-6-methoxyphenol hydroxylase: visB.
2-Polyprenyl-6-methoxy-1,4-benzoquinone + S-Adenosyl-L-methionine <=> 2-Polyprenyl-3-methyl-6-methoxy-1,4-benzoquinone + S-Adenosyl-L-homocysteine (R08774). Catalysed by demethylmenaquinone methyltransferase / 2-methoxy-6-polyprenyl-1,4-benzoquinol methylase: ubiE.

## Other genes on the map
UMN798_3562: hypothetical protein [K24843]

## Modules complete in this genome
Menaquinone biosynthesis, chorismate (+ polyprenyl-PP) => menaquinol (M00116)
Ubiquinone biosynthesis, prokaryotes, chorismate (+ polyprenyl-PP) => ubiquinol (M00117)
Ubiquinone biosynthesis, O2-independent, prokaryotes, chorismate (+ polyprenyl-PP) => ubiquinol (M00989)
